One subsystem of AGORA2 Klebsiella pneumoniae subsp pneumoniae 12 3578, a genome-scale metabolic model of Klebsiella pneumoniae subsp pneumoniae 12 3578, version 2.01: 208 reactions and 87 genes (part 2 of 2).
Reactions are grouped by the subsystem they have in other AGORA2 strains.

108. anteisoheptadecanoyl-CDPdiacylglycerol-serine O-phosphatidyltransferase, EC 2.7.8.8
   CDP-1,2-dianteisoheptadecanoylglycerol (14-methyl-hexadecanoyl, anteiso-C17) + L-serine -> CMP + H+ + Phosphatidylserine (14-methyl-hexadecanoyl, anteiso-C17)  (cytoplasm)
   Genes: J175_RS0117615
   MetaNetX MNXR28684

109. anteisoheptadecanoyl-phosphatidylserine decarboxylase, EC 4.1.1.65
   H+ + Phosphatidylserine (14-methyl-hexadecanoyl, anteiso-C17) -> CO2 + Phosphatidylethanolamine (14-methyl-hexadecanoyl, anteiso-C17)  (cytoplasm)
   Genes: WP_017900928.1 or J175_RS0123090
   MetaNetX MNXR28690

110. isotetradecanoyl-glycerol-3-phosphate O-acyltransferase, EC 2.3.1.15
   Glycerol 3-phosphate + H+ + fa1coa,Iso-C14:0 CoA Isotetradecanoyl-CoA -> 1-isotetradecanoyl-sn-glycerol 3-phosphate (12-methyl-tridecanoyl, iso-C14) + CoA  (cytoplasm)
   Genes: WP_004205257.1 or J175_RS0115000 or (J175_RS0110445 and J175_RS0121215)
   MetaNetX MNXR28664

111. isotetradecanoyl-1-acylglycerol-3-phosphate O-acyltransferase, EC 2.3.1.51
   1-isotetradecanoyl-sn-glycerol 3-phosphate (12-methyl-tridecanoyl, iso-C14) + fa1coa,Iso-C14:0 CoA Isotetradecanoyl-CoA -> CoA + H+ + 1,2-diisotetradecanoyl-sn-glycerol 3-phosphate (12-methyl-tridecanoyl, iso-C14)  (cytoplasm)
   Genes: WP_004205223.1 or J175_RS0110585
   MetaNetX MNXR28673

112. isotetradecanoyl-phosphatidate cytidylyltransferase, EC 2.7.7.41
   CTP + H+ + 1,2-diisotetradecanoyl-sn-glycerol 3-phosphate (12-methyl-tridecanoyl, iso-C14) -> CDP-1,2-diisotetradecanoylglycerol (12-methyl-tridecanoyl, iso-C14) + Diphosphate  (cytoplasm)
   Genes: WP_004204449.1 or J175_RS0120440
   MetaNetX MNXR80503

113. isotetradecanoyl-CDPdiacylglycerolsn-glycerol-3-phosphate 3-phosphatidyltransferase, EC 2.7.8.5
   CDP-1,2-diisotetradecanoylglycerol (12-methyl-tridecanoyl, iso-C14) + Glycerol 3-phosphate -> CMP + H+ + Phosphatidylglycerophosphate (12-methyltridecanoyl, iso-C14)  (cytoplasm)
   Genes: J175_RS0116270 or WP_004141115.1
   MetaNetX MNXR28718

114. isotetradecanoyl-Phosphatidylglycerophosphate phosphohydrolase, EC 3.1.3.27
   H2O + Phosphatidylglycerophosphate (12-methyltridecanoyl, iso-C14) -> Phosphatidylglycerol (12-methyltridecanoyl, iso-C14) + phosphate  (cytoplasm)
   Genes: WP_004177266.1 or J175_RS0102965 or J175_RS0100875 or WP_017898679.1
   MetaNetX MNXR28724

115. isotetradecanoyl-CDPdiacylglycerol-serine O-phosphatidyltransferase, EC 2.7.8.8
   CDP-1,2-diisotetradecanoylglycerol (12-methyl-tridecanoyl, iso-C14) + L-serine -> CMP + H+ + Phosphatidylserine (12-methyl-tridecanoyl, iso-C14)  (cytoplasm)
   Genes: J175_RS0117615
   MetaNetX MNXR28685

116. isotetradecanoyl-phosphatidylserine decarboxylase, EC 4.1.1.65
   H+ + Phosphatidylserine (12-methyl-tridecanoyl, iso-C14) -> CO2 + Phosphatidylethanolamine (12-methyl-tridecanoyl, iso-C14)  (cytoplasm)
   Genes: J175_RS0123090 or WP_017900928.1
   MetaNetX MNXR28691

117. isopentadecanoyl-glycerol-3-phosphate O-acyltransferase, EC 2.3.1.15
   Glycerol 3-phosphate + H+ + fa3coa,Iso-C15:0 CoA Isopentadecanoyl-CoA -> 1-isopentadecanoyl-sn-glycerol 3-phosphate (13-methyl-tetradecanoyl, iso-C15) + CoA  (cytoplasm)
   Genes: WP_004205257.1 or J175_RS0115000 or (J175_RS0110445 and J175_RS0121215)
   MetaNetX MNXR28665

118. isopentadecanoyl-1-acylglycerol-3-phosphate O-acyltransferase, EC 2.3.1.51
   1-isopentadecanoyl-sn-glycerol 3-phosphate (13-methyl-tetradecanoyl, iso-C15) + fa3coa,Iso-C15:0 CoA Isopentadecanoyl-CoA -> CoA + H+ + 1,2-diisopentadecanoyl-sn-glycerol 3-phosphate (13-methyl-tetradecanoyl, iso-C15)  (cytoplasm)
   Genes: J175_RS0110585 or WP_004205223.1
   MetaNetX MNXR28674

119. isopentadecanoyl-phosphatidate cytidylyltransferase, EC 2.7.7.41
   CTP + H+ + 1,2-diisopentadecanoyl-sn-glycerol 3-phosphate (13-methyl-tetradecanoyl, iso-C15) -> CDP-1,2-diisopentadecanoylglycerol (13-methyl-tetradecanoyl, iso-C15) + Diphosphate  (cytoplasm)
   Genes: J175_RS0120440 or WP_004204449.1
   MetaNetX MNXR80504

120. isopentadecanoyl-CDPdiacylglycerolsn-glycerol-3-phosphate 3-phosphatidyltransferase, EC 2.7.8.5
   CDP-1,2-diisopentadecanoylglycerol (13-methyl-tetradecanoyl, iso-C15) + Glycerol 3-phosphate -> CMP + H+ + Phosphatidylglycerophosphate (13-methyltetradecanoyl, iso-C15)  (cytoplasm)
   Genes: WP_004141115.1 or J175_RS0116270
   MetaNetX MNXR28719

121. isopentadecanoyl-Phosphatidylglycerophosphate phosphohydrolase, EC 3.1.3.27
   H2O + Phosphatidylglycerophosphate (13-methyltetradecanoyl, iso-C15) -> Phosphatidylglycerol (13-methyltetradecanoyl, iso-C15) + phosphate  (cytoplasm)
   Genes: WP_004177266.1 or J175_RS0102965 or WP_017898679.1 or J175_RS0100875
   MetaNetX MNXR28725

122. isopentadecanoyl-CDPdiacylglycerol-serine O-phosphatidyltransferase, EC 2.7.8.8
   CDP-1,2-diisopentadecanoylglycerol (13-methyl-tetradecanoyl, iso-C15) + L-serine -> CMP + H+ + Phosphatidylserine (13-methyl-tetradecanoyl, iso-C15)  (cytoplasm)
   Genes: J175_RS0117615
   MetaNetX MNXR28686

123. isopentadecanoyl-phosphatidylserine decarboxylase, EC 4.1.1.65
   H+ + Phosphatidylserine (13-methyl-tetradecanoyl, iso-C15) -> CO2 + Phosphatidylethanolamine (13-methyl-tetradecanoyl, iso-C15)  (cytoplasm)
   Genes: WP_017900928.1 or J175_RS0123090
   MetaNetX MNXR28692

124. isohexadecanoyl-glycerol-3-phosphate O-acyltransferase, EC 2.3.1.15
   Glycerol 3-phosphate + H+ + fa6coa,Iso-C16:0 CoA Isohexadecanoyl-CoA -> 1-isohexadecanoyl-sn-glycerol 3-phosphate (14-methyl-pentadecanoyl, iso-C16) + CoA  (cytoplasm)
   Genes: J175_RS0115000 or WP_004205257.1 or (J175_RS0110445 and J175_RS0121215)
   MetaNetX MNXR28667

125. isohexadecanoyl-1-acylglycerol-3-phosphate O-acyltransferase, EC 2.3.1.51
   1-isohexadecanoyl-sn-glycerol 3-phosphate (14-methyl-pentadecanoyl, iso-C16) + fa6coa,Iso-C16:0 CoA Isohexadecanoyl-CoA -> CoA + H+ + 1,2-diisohexadecanoyl-sn-glycerol 3-phosphate (14-methyl-pentadecanoyl, iso-C16)  (cytoplasm)
   Genes: J175_RS0110585 or WP_004205223.1
   MetaNetX MNXR28676

126. isohexadecanoyl-phosphatidate cytidylyltransferase, EC 2.7.7.41
   CTP + H+ + 1,2-diisohexadecanoyl-sn-glycerol 3-phosphate (14-methyl-pentadecanoyl, iso-C16) -> CDP-1,2-diisohexadecanoylglycerol (14-methyl-pentadecanoyl, iso-C16) + Diphosphate  (cytoplasm)
   Genes: WP_004204449.1 or J175_RS0120440
   MetaNetX MNXR80506

127. isohexadecanoyl-CDPdiacylglycerolsn-glycerol-3-phosphate 3-phosphatidyltransferase, EC 2.7.8.5
   CDP-1,2-diisohexadecanoylglycerol (14-methyl-pentadecanoyl, iso-C16) + Glycerol 3-phosphate -> CMP + H+ + Phosphatidylglycerophosphate (14-methylpentadecanoyl, iso-C16)  (cytoplasm)
   Genes: WP_004141115.1 or J175_RS0116270
   MetaNetX MNXR28721

128. isohexadecanoyl-Phosphatidylglycerophosphate phosphohydrolase, EC 3.1.3.27
   H2O + Phosphatidylglycerophosphate (14-methylpentadecanoyl, iso-C16) -> Phosphatidylglycerol (14-methylpentadecanoyl, iso-C16) + phosphate  (cytoplasm)
   Genes: WP_004177266.1 or J175_RS0102965 or J175_RS0100875 or WP_017898679.1
   MetaNetX MNXR28727

129. isohexadecanoyl-CDPdiacylglycerol-serine O-phosphatidyltransferase, EC 2.7.8.8
   CDP-1,2-diisohexadecanoylglycerol (14-methyl-pentadecanoyl, iso-C16) + L-serine -> CMP + H+ + Phosphatidylserine (14-methyl-pentadecanoyl, iso-C16)  (cytoplasm)
   Genes: J175_RS0117615
   MetaNetX MNXR28688

130. isohexadecanoyl-phosphatidylserine decarboxylase, EC 4.1.1.65
   H+ + Phosphatidylserine (14-methyl-pentadecanoyl, iso-C16) -> CO2 + Phosphatidylethanolamine (14-methyl-pentadecanoyl, iso-C16)  (cytoplasm)
   Genes: J175_RS0123090 or WP_017900928.1
   MetaNetX MNXR28694

131. isoheptadecanoyl-glycerol-3-phosphate O-acyltransferase, EC 2.3.1.15
   Glycerol 3-phosphate + fa11coa, Iso-C17:0 CoA Isoheptadecanoyl-CoA -> 1-isoheptadecanoyl-sn-glycerol 3-phosphate (15-methyl-hexadecanoyl, iso-C17) + CoA  (cytoplasm)
   Genes: J175_RS0115000 or WP_004205257.1 or (J175_RS0110445 and J175_RS0121215)
   MetaNetX MNXR28662

132. isoheptadecanoyl-1-acylglycerol-3-phosphate O-acyltransferase, EC 2.3.1.51
   1-isoheptadecanoyl-sn-glycerol 3-phosphate (15-methyl-hexadecanoyl, iso-C17) + fa11coa, Iso-C17:0 CoA Isoheptadecanoyl-CoA -> CoA + 1,2-diisoheptadecanoyl-sn-glycerol 3-phosphate (15-methyl-hexadecanoyl, iso-C17)  (cytoplasm)
   Genes: J175_RS0110585 or WP_004205223.1
   MetaNetX MNXR28672

133. isoheptadecanoyl-phosphatidate cytidylyltransferase, EC 2.7.7.41
   CTP + H+ + 1,2-diisoheptadecanoyl-sn-glycerol 3-phosphate (15-methyl-hexadecanoyl, iso-C17) -> CDP-1,2-diisoheptadecanoylglycerol (15-methyl-hexadecanoyl, iso-C17) + Diphosphate  (cytoplasm)
   Genes: J175_RS0120440 or WP_004204449.1
   MetaNetX MNXR80501

134. isoheptadecanoyl-CDPdiacylglycerolsn-glycerol-3-phosphate 3-phosphatidyltransferase, EC 2.7.8.5
   CDP-1,2-diisoheptadecanoylglycerol (15-methyl-hexadecanoyl, iso-C17) + Glycerol 3-phosphate -> CMP + H+ + Phosphatidylglycerophosphate (15-methyl-hexadecanoyl, iso-C17)  (cytoplasm)
   Genes: J175_RS0116270 or WP_004141115.1
   MetaNetX MNXR28716

135. isoheptadecanoyl-Phosphatidylglycerophosphate phosphohydrolase, EC 3.1.3.27
   H2O + Phosphatidylglycerophosphate (15-methyl-hexadecanoyl, iso-C17) -> Phosphatidylglycerol (15-methyl-hexadecanoyl, iso-C17) + phosphate  (cytoplasm)
   Genes: WP_004177266.1 or J175_RS0102965 or J175_RS0100875 or WP_017898679.1
   MetaNetX MNXR28722

136. isoheptadecanoyl-CDPdiacylglycerol-serine O-phosphatidyltransferase, EC 2.7.8.8
   CDP-1,2-diisoheptadecanoylglycerol (15-methyl-hexadecanoyl, iso-C17) + L-serine -> CMP + H+ + Phosphatidylserine (15-methyl-hexadecanoyl, iso-C17)  (cytoplasm)
   Genes: J175_RS0117615
   MetaNetX MNXR28683

137. isoheptadecanoyl-phosphatidylserine decarboxylase, EC 4.1.1.65
   H+ + Phosphatidylserine (15-methyl-hexadecanoyl, iso-C17) -> CO2 + Phosphatidylethanolamine (15-methyl-hexadecanoyl, iso-C17)  (cytoplasm)
   Genes: WP_017900928.1 or J175_RS0123090
   MetaNetX MNXR28689

138. glycerol-3-phosphate dehydrogenase (NADP), EC 1.1.1.94
   Glycerol 3-phosphate + NADP+ -> Dihydroxyacetone phosphate + H+ + NADPH  (cytoplasm)
   Genes: J175_RS0114175 or J175_RS0114175
   Rhea 11099; KEGG R00844; MetaNetX MNXR99877

139. glycerol-3-phosphate dehydrogenase (ubiquinone-8), EC 1.1.99.5
   Glycerol 3-phosphate + Ubiquinone-8 -> Dihydroxyacetone phosphate + Ubiquinol-8  (cytoplasm)
   Genes: WP_004202136.1
   MetaNetX MNXR69074

140. glycerol-3-phosphate dehydrogenase (menaquinone-8), EC 1.1.99.5
   Glycerol 3-phosphate + Menaquinone 8 -> Dihydroxyacetone phosphate + Menaquinol 8  (cytoplasm)
   Genes: J175_RS0113350 or ((WP_017899294.1 or J175_RS0106315) and J175_RS0106320)
   MetaNetX MNXR26706

141. glycerol-3-phosphate dehydrogenase (demethylmenaquinone-8), EC 1.1.99.5
   2-Demethylmenaquinone 8 + Glycerol 3-phosphate -> 2-Demethylmenaquinol 8 + Dihydroxyacetone phosphate  (cytoplasm)
   Genes: J175_RS0113350 or (J175_RS0106320 and (WP_017899294.1 or J175_RS0106315))
   MetaNetX MNXR69075

142. glycerol 3 phosphate dehydrogenase FAD irreversible
   FAD + Glycerol 3-phosphate -> Dihydroxyacetone phosphate + FADH2  (cytoplasm)
   Genes: J175_RS0106315 or WP_017899294.1 or J175_RS0113350 or J175_RS0106320 or WP_004202136.1

143. Phosphatidylserine syntase (n-C14:0), EC 2.7.8.8
   CDP-1,2-ditetradecanoylglycerol + L-serine -> CMP + H+ + phosphatidylserine (ditetradecanoyl, n-C14:0)  (cytoplasm)
   Genes: J175_RS0117615
   MetaNetX MNXR69813

144. Phosphatidylserine decarboxylase (n-C14:0), EC 4.1.1.65
   H+ + phosphatidylserine (ditetradecanoyl, n-C14:0) -> CO2 + phosphatidylethanolamine (ditetradecanoyl, n-C14:0)  (cytoplasm)
   Genes: WP_017900928.1 or J175_RS0123090
   MetaNetX MNXR69802

145. N-Acyl-L-amino-acid amidohydrolase
   N-Acyl-L-amino acid + H2O <-> R total + H+ + L-2-Amino acid  (cytoplasm)
   Genes: WP_004201953.1

146. 6-carboxyhexanoate-CoA ligase, EC 6.2.1.14
   ATP + CoA + Pimelate -> AMP + Pimeloyl-CoA + Diphosphate  (cytoplasm)
   MetaNetX MNXR1141

147. Choline Phosphate Cytididyltransferase, EC 2.7.7.15
   choline phosphate(1-) + CTP + H+ -> CDPcholine + Diphosphate  (cytoplasm)
   Genes: WP_071592560.1
   Rhea 19000; KEGG R01890; MetaNetX MNXR96686

148. Choline-Phosphate Cytidylyltransferase, EC 2.7.7.15
   CTP + H+ + N-Trimethyl-2-aminoethylphosphonate -> CMP-N-trimethyl-2-aminoethylphosphonate + Diphosphate  (cytoplasm)
   Genes: WP_071592560.1

149. diacylglycerol kinase (n-C12:0), EC 2.7.1.107
   1,2-Diacyl-sn-glycerol (didodecanoyl, n-C12:0) + ATP -> ADP + H+ + 1,2-didodecanoyl-sn-glycerol 3-phosphate  (cytoplasm)
   Genes: WP_004206290.1 or J175_RS0114995
   MetaNetX MNXR94179

150. diacylglycerol kinase (n-C14:0), EC 2.7.1.107
   1,2-Diacyl-sn-glycerol (ditetradecanoyl, n-C14:0) + ATP -> ADP + H+ + 1,2-ditetradecanoyl-sn-glycerol 3-phosphate  (cytoplasm)
   Genes: WP_004206290.1 or J175_RS0114995
   MetaNetX MNXR94180

151. diacylglycerol kinase (n-C14:1), EC 2.7.1.107
   1,2-Diacyl-sn-glycerol (ditetradec-7-enoyl, n-C14:1) + ATP -> ADP + H+ + 1,2-ditetradec-7-enoyl-sn-glycerol 3-phosphate  (cytoplasm)
   Genes: WP_004206290.1 or J175_RS0114995
   MetaNetX MNXR94181

152. diacylglycerol kinase (n-C16:0), EC 2.7.1.107
   1,2-Diacyl-sn-glycerol (dihexadecanoyl, n-C16:0) + ATP -> ADP + H+ + 1,2-dihexadecanoyl-sn-glycerol 3-phosphate  (cytoplasm)
   Genes: WP_004206290.1 or J175_RS0114995
   MetaNetX MNXR82117

153. diacylglycerol kinase (n-C16:1), EC 2.7.1.107
   1,2-Diacyl-sn-glycerol (dihexadec-9-enoyl, n-C16:1) + ATP -> ADP + H+ + 1,2-dihexadec-9-enoyl-sn-glycerol 3-phosphate  (cytoplasm)
   Genes: WP_004206290.1 or J175_RS0114995
   MetaNetX MNXR94182

154. diacylglycerol kinase (n-C18:0), EC 2.7.1.107
   1,2-Diacyl-sn-glycerol (dioctadecanoyl, n-C18:0) + ATP -> ADP + H+ + 1,2-dioctadecanoyl-sn-glycerol 3-phosphate  (cytoplasm)
   Genes: WP_004206290.1 or J175_RS0114995
   MetaNetX MNXR94183

155. diacylglycerol kinase (n-C18:1), EC 2.7.1.107
   1,2-Diacyl-sn-glycerol (dioctadec-11-enoyl, n-C18:1) + ATP -> ADP + H+ + 1,2-dioctadec-11-enoyl-sn-glycerol 3-phosphate  (cytoplasm)
   Genes: J175_RS0114995 or WP_004206290.1
   MetaNetX MNXR94184

156. Ethanolamine-Phosphate Cytidylyltransferase, EC 2.7.7.14
   (2-Aminoethyl)phosphonate + CTP + H+ -> CMP-2-aminoethylphosphonate + Diphosphate  (cytoplasm)
   Genes: J175_RS0104470

157. Glycerophosphodiester Phosphodiesterase (Glycerophosphocholine), EC 3.1.4.2, 3.1.4.46
   sn-Glycero-3-phosphocholine + H2O -> Choline + Glycerol 3-phosphate + H+  (cytoplasm)
   Genes: J175_RS0113430 or WP_017899295.1 or J175_RS0126735 or WP_004202117.1 or WP_017901314.1 or J175_RS0106330
   Rhea 16064; KEGG R01030; MetaNetX MNXR100410

158. Choline dehydrogenase (NADP)
   Choline + NADP+ <-> betaine aldehyde + H+ + NADPH  (cytoplasm)
   Genes: WP_004178400.1 or J175_RS0121605 or J175_RS0108725 or WP_017899144.1 or J175_RS0113745 or J175_RS0121420 or WP_017898736.1 or WP_017898671.1 or J175_RS0118830 or WP_017899997.1 or J175_RS0111990 or WP_004205104.1 or WP_032447011.1

159. Phosphatidylcholine:Sterol O-Acyltransferase, EC 2.3.1.43
   cholesterol + Phosphatidylcholine -> lysophosphatidylcholine + cholesterol ester  (cytoplasm)
   Genes: J175_RS0123020 or WP_017900924.1
   Rhea 21207; KEGG R02114

160. Lysolecithin 2,3-acylmutase
   2-Acyl-Sn-Glycero-3-Phosphocholine <-> lysophosphatidylcholine  (cytoplasm)
   Genes: WP_004206179.1 or J175_RS0112500 or WP_000251875.1 or J175_RS0122005

161. anteisoheptadecanoyl-Diacylglycerol kinase, EC 2.7.1.107
   1,2-Dianteisoheptadecanoyl-sn-glycerol + ATP -> ADP + H+ + 1,2-dianteisoheptadecanoyl-sn-glycerol 3-phosphate (14-methyl-hexadecanoyl, anteiso-C17)  (cytoplasm)
   Genes: J175_RS0114995 or WP_004206290.1
   MetaNetX MNXR28711

162. anteisopentadecanoyl-Diacylglycerol kinase, EC 2.7.1.107
   1,2-Dianteisopentadecanoyl-sn-glycerol + ATP -> ADP + H+ + 1,2-dianteisopentadecanoyl-sn-glycerol 3-phosphate (12-methyl-tetradecanoyl, anteiso-C15)  (cytoplasm)
   Genes: J175_RS0114995 or WP_004206290.1
   MetaNetX MNXR28714

163. isoheptadecanoyl-Diacylglycerol kinase, EC 2.7.1.107
   1,2-Diisoheptadecanoyl-sn-glycerol + ATP -> ADP + H+ + 1,2-diisoheptadecanoyl-sn-glycerol 3-phosphate (15-methyl-hexadecanoyl, iso-C17)  (cytoplasm)
   Genes: WP_004206290.1 or J175_RS0114995
   MetaNetX MNXR28710

164. isohexadecanoyl-Diacylglycerol kinase, EC 2.7.1.107
   1,2-Diisohexadecanoyl-sn-glycerol + ATP -> ADP + H+ + 1,2-diisohexadecanoyl-sn-glycerol 3-phosphate (14-methyl-pentadecanoyl, iso-C16)  (cytoplasm)
   Genes: J175_RS0114995 or WP_004206290.1
   MetaNetX MNXR28715

165. isopentadecanoyl-Diacylglycerol kinase, EC 2.7.1.107
   1,2-Diisopentadecanoyl-sn-glycerol + ATP -> ADP + H+ + 1,2-diisopentadecanoyl-sn-glycerol 3-phosphate (13-methyl-tetradecanoyl, iso-C15)  (cytoplasm)
   Genes: WP_004206290.1 or J175_RS0114995
   MetaNetX MNXR28713

166. isotetradecanoyl-Diacylglycerol kinase, EC 2.7.1.107
   1,2-Diisotetradecanoyl-sn-glycerol + ATP -> ADP + H+ + 1,2-diisotetradecanoyl-sn-glycerol 3-phosphate (12-methyl-tridecanoyl, iso-C14)  (cytoplasm)
   Genes: WP_004206290.1 or J175_RS0114995
   MetaNetX MNXR28712

167. Lysophospholipase L1 (2-acylglycerophosphoethanolamine, n-C12:0), EC 3.1.1.5
   1-Acyl-sn-glycero-3-phosphoethanolamine (n-C12:0) + H2O -> laurate + sn-Glycero-3-phosphoethanolamine + H+  (cytoplasm)
   Genes: J175_RS0107165 or WP_004886768.1
   MetaNetX MNXR94194

168. Glycerophosphodiester phosphodiesterase (Glycerophosphoethanolamine), EC 3.1.4.46
   sn-Glycero-3-phosphoethanolamine + H2O -> Ethanolamine + Glycerol 3-phosphate + H+  (cytoplasm)
   Genes: J175_RS0113430 or WP_017899295.1 or WP_004202117.1 or J175_RS0126735 or WP_017901314.1 or J175_RS0106330
   MetaNetX MNXR2803

169. Lysophospholipase L1 (2-acylglycerophosphoethanolamine, n-C14:0), EC 3.1.1.5
   1-Acyl-sn-glycero-3-phosphoethanolamine (n-C14:0) + H2O -> sn-Glycero-3-phosphoethanolamine + H+ + tetradecanoate (n-C14:0)  (cytoplasm)
   Genes: WP_004886768.1 or J175_RS0107165
   MetaNetX MNXR3277

170. Lysophospholipase L1 (2-acylglycerophosphoethanolamine, n-C14:1), EC 3.1.1.5
   1-Acyl-sn-glycero-3-phosphoethanolamine (n-C14:1) + H2O -> sn-Glycero-3-phosphoethanolamine + H+ + tetradecenoate (n-C14:1)  (cytoplasm)
   Genes: J175_RS0107165 or WP_004886768.1
   MetaNetX MNXR94195

171. Lysophospholipase L1 (2-acylglycerophosphoethanolamine, n-C16:0), EC 3.1.1.5
   1-Acyl-sn-glycero-3-phosphoethanolamine (n-C16:0) + H2O -> sn-Glycero-3-phosphoethanolamine + H+ + Hexadecanoate (n-C16:0)  (cytoplasm)
   Genes: WP_004886768.1 or J175_RS0107165
   MetaNetX MNXR3279

172. Lysophospholipase L1 (2-acylglycerophosphoethanolamine, n-C16:1), EC 3.1.1.5
   1-Acyl-sn-glycero-3-phosphoethanolamine (n-C16:1) + H2O -> sn-Glycero-3-phosphoethanolamine + H+ + Hexadecenoate (n-C16:1)  (cytoplasm)
   Genes: J175_RS0107165 or WP_004886768.1
   MetaNetX MNXR94196

173. Lysophospholipase L1 (2-acylglycerophosphoethanolamine, n-C18:0), EC 3.1.1.5
   1-Acyl-sn-glycero-3-phosphoethanolamine (n-C18:0) + H2O -> sn-Glycero-3-phosphoethanolamine + H+ + octadecanoate (n-C18:0)  (cytoplasm)
   Genes: J175_RS0107165 or WP_004886768.1
   MetaNetX MNXR80382

174. Lysophospholipase L1 (2-acylglycerophosphoethanolamine, n-C18:1), EC 3.1.1.5
   1-Acyl-sn-glycero-3-phosphoethanolamine (n-C18:1) + H2O -> sn-Glycero-3-phosphoethanolamine + H+ + octadecenoate (n-C18:1)  (cytoplasm)
   Genes: J175_RS0107165 or WP_004886768.1
   MetaNetX MNXR80383

175. Lysophospholipase L1 (2-acylglycerophosphoglycerol, n-C12:0), EC 3.1.1.5
   1-Acyl-sn-glycero-3-phosphoglycerol (n-C12:0) + H2O -> laurate + Glycerophosphoglycerol + H+  (cytoplasm)
   Genes: J175_RS0107165 or WP_004886768.1
   MetaNetX MNXR94197

176. Glycerophosphodiester phosphodiesterase (Glycerophosphoglycerol), EC 3.1.4.46
   Glycerophosphoglycerol + H2O -> Glycerol 3-phosphate + Glycerol + H+  (cytoplasm)
   Genes: WP_017901314.1 or J175_RS0126735 or WP_004202117.1 or WP_017899295.1 or J175_RS0113430 or J175_RS0106330
   MetaNetX MNXR69183

177. Lysophospholipase L1 (2-acylglycerophosphoglycerol, n-C14:0), EC 3.1.1.5
   1-Acyl-sn-glycero-3-phosphoglycerol (n-C14:0) + H2O -> Glycerophosphoglycerol + H+ + tetradecanoate (n-C14:0)  (cytoplasm)
   Genes: J175_RS0107165 or WP_004886768.1
   MetaNetX MNXR94198

178. Lysophospholipase L1 (2-acylglycerophosphoglycerol, n-C14:1), EC 3.1.1.5
   1-Acyl-sn-glycero-3-phosphoglycerol (n-C14:1) + H2O -> Glycerophosphoglycerol + H+ + tetradecenoate (n-C14:1)  (cytoplasm)
   Genes: WP_004886768.1 or J175_RS0107165
   MetaNetX MNXR94199

179. Lysophospholipase L1 (2-acylglycerophosphoglycerol, n-C16:0), EC 3.1.1.5
   1-Acyl-sn-glycero-3-phosphoglycerol (n-C16:0) + H2O -> Glycerophosphoglycerol + H+ + Hexadecanoate (n-C16:0)  (cytoplasm)
   Genes: J175_RS0107165 or WP_004886768.1
   MetaNetX MNXR94200

180. Lysophospholipase L1 (2-acylglycerophosphoglycerol, n-C16:1), EC 3.1.1.5
   1-Acyl-sn-glycero-3-phosphoglycerol (n-C16:1) + H2O -> Glycerophosphoglycerol + H+ + Hexadecenoate (n-C16:1)  (cytoplasm)
   Genes: WP_004886768.1 or J175_RS0107165
   MetaNetX MNXR94201

181. Lysophospholipase L1 (2-acylglycerophosphoglycerol, n-C18:0), EC 3.1.1.5
   1-Acyl-sn-glycero-3-phosphoglycerol (n-C18:0) + H2O -> Glycerophosphoglycerol + H+ + octadecanoate (n-C18:0)  (cytoplasm)
   Genes: WP_004886768.1 or J175_RS0107165
   MetaNetX MNXR94202

182. Lysophospholipase L1 (2-acylglycerophosphoglycerol, n-C18:1), EC 3.1.1.5
   1-Acyl-sn-glycero-3-phosphoglycerol (n-C18:1) + H2O -> Glycerophosphoglycerol + H+ + octadecenoate (n-C18:1)  (cytoplasm)
   Genes: WP_004886768.1 or J175_RS0107165
   MetaNetX MNXR69346

183. Lysophospholipase L2 (2-acylglycerophosphotidate, n-C12:0), EC 3.1.1.5
   2-dodecanoyl-sn-glycerol 3-phosphate + H2O -> laurate + Glycerol 3-phosphate + 2 H+  (cytoplasm)
   Genes: J175_RS0107165 or WP_004886768.1
   MetaNetX MNXR69347

184. Lysophospholipase L2 (2-acylglycerophosphotidate, n-C14:0), EC 3.1.1.5
   2-tetradecanoyl-sn-glycerol 3-phosphate + H2O -> Glycerol 3-phosphate + 2 H+ + tetradecanoate (n-C14:0)  (cytoplasm)
   Genes: WP_004886768.1 or J175_RS0107165
   MetaNetX MNXR69348

185. Lysophospholipase L2 (2-acylglycerophosphotidate, n-C14:1), EC 3.1.1.5
   2-tetradec-7-enoyl-sn-glycerol 3-phosphate + H2O -> Glycerol 3-phosphate + 2 H+ + tetradecenoate (n-C14:1)  (cytoplasm)
   Genes: WP_004886768.1 or J175_RS0107165
   MetaNetX MNXR69349

186. Lysophospholipase L2 (2-acylglycerophosphotidate, n-C16:0), EC 3.1.1.5
   2-hexadecanoyl-sn-glycerol 3-phosphate + H2O -> Glycerol 3-phosphate + 2 H+ + Hexadecanoate (n-C16:0)  (cytoplasm)
   Genes: J175_RS0107165 or WP_004886768.1
   MetaNetX MNXR83224

187. Lysophospholipase L2 (2-acylglycerophosphotidate, n-C16:1), EC 3.1.1.5
   2-hexadec-9-enoyl-sn-glycerol 3-phosphate + H2O -> Glycerol 3-phosphate + 2 H+ + Hexadecenoate (n-C16:1)  (cytoplasm)
   Genes: WP_004886768.1 or J175_RS0107165
   MetaNetX MNXR80385

188. Lysophospholipase L2 (2-acylglycerophosphotidate, n-C18:0), EC 3.1.1.5
   2-octadecanoyl-sn-glycerol 3-phosphate + H2O -> Glycerol 3-phosphate + 2 H+ + octadecanoate (n-C18:0)  (cytoplasm)
   Genes: J175_RS0107165 or WP_004886768.1
   MetaNetX MNXR83225

189. Lysophospholipase L2 (2-acylglycerophosphotidate, n-C18:1), EC 3.1.1.5
   2-octadec-11-enoyl-sn-glycerol 3-phosphate + H2O -> Glycerol 3-phosphate + 2 H+ + octadecenoate (n-C18:1)  (cytoplasm)
   Genes: WP_004886768.1 or J175_RS0107165
   MetaNetX MNXR69352

190. Lysophospholipase L2 (2-acylglycerophosphoethanolamine, n-C12:0), EC 3.1.1.5
   2-Acyl-sn-glycero-3-phosphoethanolamine (n-C12:0) + H2O -> laurate + sn-Glycero-3-phosphoethanolamine + H+  (cytoplasm)
   Genes: J175_RS0107165 or WP_004886768.1
   MetaNetX MNXR94217

191. Lysophospholipase L2 (2-acylglycerophosphoethanolamine, n-C14:0), EC 3.1.1.5
   2-Acyl-sn-glycero-3-phosphoethanolamine (n-C14:0) + H2O -> sn-Glycero-3-phosphoethanolamine + H+ + tetradecanoate (n-C14:0)  (cytoplasm)
   Genes: WP_004886768.1 or J175_RS0107165
   MetaNetX MNXR3312

192. Lysophospholipase L2 (2-acylglycerophosphoethanolamine, n-C14:1), EC 3.1.1.5
   2-Acyl-sn-glycero-3-phosphoethanolamine (n-C14:1) + H2O -> sn-Glycero-3-phosphoethanolamine + H+ + tetradecenoate (n-C14:1)  (cytoplasm)
   Genes: WP_004886768.1 or J175_RS0107165
   MetaNetX MNXR94218

193. Lysophospholipase L2 (2-acylglycerophosphoethanolamine, n-C16:0), EC 3.1.1.5
   2-Acyl-sn-glycero-3-phosphoethanolamine (n-C16:0) + H2O -> sn-Glycero-3-phosphoethanolamine + H+ + Hexadecanoate (n-C16:0)  (cytoplasm)
   Genes: J175_RS0107165 or WP_004886768.1
   MetaNetX MNXR69370

194. Lysophospholipase L2 (2-acylglycerophosphoethanolamine, n-C16:1), EC 3.1.1.5
   2-Acyl-sn-glycero-3-phosphoethanolamine (n-C16:1) + H2O -> sn-Glycero-3-phosphoethanolamine + H+ + Hexadecenoate (n-C16:1)  (cytoplasm)
   Genes: WP_004886768.1 or J175_RS0107165
   MetaNetX MNXR94219

195. Lysophospholipase L2 (2-acylglycerophosphoethanolamine, n-C18:0), EC 3.1.1.5
   2-Acyl-sn-glycero-3-phosphoethanolamine (n-C18:0) + H2O -> sn-Glycero-3-phosphoethanolamine + H+ + octadecanoate (n-C18:0)  (cytoplasm)
   Genes: WP_004886768.1 or J175_RS0107165
   MetaNetX MNXR69371

196. Lysophospholipase L2 (2-acylglycerophosphoethanolamine, n-C18:1), EC 3.1.1.5
   2-Acyl-sn-glycero-3-phosphoethanolamine (n-C18:1) + H2O -> sn-Glycero-3-phosphoethanolamine + H+ + octadecenoate (n-C18:1)  (cytoplasm)
   Genes: J175_RS0107165 or WP_004886768.1
   MetaNetX MNXR94220

197. Lysophospholipase L2 (2-acylglycerophosphoglycerol, n-C12:0), EC 3.1.1.5
   2-Acyl-sn-glycero-3-phosphoglycerol (n-C12:0) + H2O -> laurate + Glycerophosphoglycerol + H+  (cytoplasm)
   Genes: WP_004886768.1 or J175_RS0107165
   MetaNetX MNXR94221

198. Lysophospholipase L2 (2-acylglycerophosphoglycerol, n-C14:0), EC 3.1.1.5
   2-Acyl-sn-glycero-3-phosphoglycerol (n-C14:0) + H2O -> Glycerophosphoglycerol + H+ + tetradecanoate (n-C14:0)  (cytoplasm)
   Genes: WP_004886768.1 or J175_RS0107165
   MetaNetX MNXR94222

199. Lysophospholipase L2 (2-acylglycerophosphoglycerol, n-C14:1), EC 3.1.1.5
   2-Acyl-sn-glycero-3-phosphoglycerol (n-C14:1) + H2O -> Glycerophosphoglycerol + H+ + tetradecenoate (n-C14:1)  (cytoplasm)
   Genes: J175_RS0107165 or WP_004886768.1
   MetaNetX MNXR94223

200. Lysophospholipase L2 (2-acylglycerophosphoglycerol, n-C16:0), EC 3.1.1.5
   2-Acyl-sn-glycero-3-phosphoglycerol (n-C16:0) + H2O -> Glycerophosphoglycerol + H+ + Hexadecanoate (n-C16:0)  (cytoplasm)
   Genes: J175_RS0107165 or WP_004886768.1
   MetaNetX MNXR94224

201. Lysophospholipase L2 (2-acylglycerophosphoglycerol, n-C16:1), EC 3.1.1.5
   2-Acyl-sn-glycero-3-phosphoglycerol (n-C16:1) + H2O -> Glycerophosphoglycerol + H+ + Hexadecenoate (n-C16:1)  (cytoplasm)
   Genes: J175_RS0107165 or WP_004886768.1
   MetaNetX MNXR94225

202. Lysophospholipase L2 (2-acylglycerophosphoglycerol, n-C18:0), EC 3.1.1.5
   2-Acyl-sn-glycero-3-phosphoglycerol (n-C18:0) + H2O -> Glycerophosphoglycerol + H+ + octadecanoate (n-C18:0)  (cytoplasm)
   Genes: WP_004886768.1 or J175_RS0107165
   MetaNetX MNXR94226

203. Lysophospholipase L2 (2-acylglycerophosphoglycerol, n-C18:1), EC 3.1.1.5
   2-Acyl-sn-glycero-3-phosphoglycerol (n-C18:1) + H2O -> Glycerophosphoglycerol + H+ + octadecenoate (n-C18:1)  (cytoplasm)
   Genes: J175_RS0107165 or WP_004886768.1
   MetaNetX MNXR94227

204. Serine-phosphoethanolamine ethanolaminephosphohydrolase
   H2O + Serine phosphoethanolamine <-> O-phosphonatoethanaminium(1-) + H+ + L-serine  (cytoplasm)
   Genes: J175_RS0110535 or J175_RS0112005

205. Phosphoethanolamine Cytidyltransferase, EC 2.7.7.14
   CTP + O-phosphonatoethanaminium(1-) + H+ -> CDP-ethanolamine(1-) + Diphosphate  (cytoplasm)
   Genes: J175_RS0104470
   Rhea 24595; KEGG R02038; MetaNetX MNXR102498

206. Alkyl Acylglycerol Phosphoethanolamine Transferase
   1-alkyl 2-acylglycerol + CDP-ethanolamine(1-) + H+ -> 1-alkyl 2-acylglycerol 3-phosphoethanolamine + CMP + H2O  (cytoplasm)
   Genes: WP_004204335.1 or J175_RS0125190

207. S-Adenosyl-L-Methionine:Ethanolamine-Phosphate N-Methyltransferase, EC 2.1.1.103
   S-Adenosyl-L-methionine + O-phosphonatoethanaminium(1-) <-> N-methylethanolaminium phosphate(1-) + S-Adenosyl-L-homocysteine + H+  (cytoplasm)
   Genes: WP_004886808.1
   KEGG R02037; MetaNetX MNXR105345

208. CTP:N-methylethanolamine-phosphate cytidylyltransferase
   N-methylethanolaminium phosphate(1-) + CTP + H+ <-> CDP-N-methylethanolamine + Diphosphate  (cytoplasm)
   Genes: J175_RS0105145 or WP_017899180.1

Subsystem: Glycerophospholipid metabolism